One subsystem of Path2Models BMID000000141341, a genome-scale metabolic model of Bordetella parapertussis (strain 12822 / ATCC BAA-587 / NCTC 13253): 1 reaction and 6 genes.
The model assigns no subsystems; reactions are grouped by the KEGG pathway of their KEGG reaction, so a group may be only a fragment of its pathway. Arrows are two-way because the pipeline did not curate directions.

reaction | equation | compartment | EC | gene rule | PMID
Urea amidohydrolase | 2 H(+) + urea + H2O <-> CO(2) + 2 NH4(+) | intracellular | 3.5.1.5 | BPP3855 or BPP3856 or BPP3858 or MetaCyc_BPP3855_MONOMER or MetaCyc_BPP3856_MONOMER or MetaCyc_BPP3858_MONOMER | -

Genes: BPP3855, BPP3856, BPP3858, MetaCyc_BPP3855_MONOMER, MetaCyc_BPP3856_MONOMER, MetaCyc_BPP3858_MONOMER

Subsystem: Atrazine degradation